One subsystem of AGORA2 Escherichia coli 88 0221, a genome-scale metabolic model of Escherichia coli 88 0221, version 2.01: 9 reactions and 15 genes.

reaction | equation | compartment | EC | gene rule | PMID
3, 4-Dihydroxyphenylethyleneglycol:NAD+ Oxidoreductase | 3,4-Dihydroxymandelaldehyde + H+ + NADH <-> 3,4-Dihydroxyphenylethyleneglycol + NAD+ | cytosol | 1.1.1.1 | BD07_RS03250 or BD07_RS20805 or BD07_RS23145 or BD07_RS15580 or BD07_RS14290 | -
Gentisate:oxygen 1,2-oxidoreductase (decyclizing) | 2,5-dihydroxybenzoate + O2 <-> H+ + Maleylpyruvate | cytosol | - | WP_000131688.1 or BD07_RS10380 | -
3-Maleylpyruvate cis-trans-isomerase | Maleylpyruvate <-> 3-Fumarylpyruvate | cytosol | - | WP_000861334.1 | -
Arogenate dehydrogenase (NAD+) | L-Arogenate + NAD+ <-> CO2 + NADH + L-tyrosine | cytosol | 1.3.1.43 | 1005397.3.3371_10_23.peg | -
2-iminoacetate synthase | S-Adenosyl-L-methionine + NADPH + L-tyrosine <-> 5-Deoxyadenosine + H+ + Iminoglycine + L-methionine + NADP+ + p-Cresol | cytosol | - | 1005397.3.4873.peg | -
Tyrosine Transaminase | 2-Oxoglutarate + L-tyrosine <-> 3-(4-hydroxyphenyl)pyruvate + L-glutamate | cytosol | 2.6.1.1, 2.6.1.5, 2.6.1.57, 2.6.1.9 | 1005397.3.1296_16_21.peg or 1005397.3.1296_16_21.peg or 1005397.3.2630_20.peg or 1005397.3.4958_16.peg | -
4-Hydroxyphenylpyruvate:oxygen oxidoreductase (decarboxylating) | 2 3-(4-hydroxyphenyl)pyruvate + O2 -> 2 4-hydroxyphenylacetate + 2 CO2 | cytosol | - | WP_000815358.1 | -
prephenate dehydrogenase | NAD+ + Prephenate -> 3-(4-hydroxyphenyl)pyruvate + CO2 + NADH | cytosol | 1.3.1.12 | 1005397.3.3371_10_23.peg | -
PrephenateNADP+ oxidoreductase(decarboxylating) | NADP+ + Prephenate -> 3-(4-hydroxyphenyl)pyruvate + CO2 + NADPH | cytosol | 1.3.1.13 | BD07_RS07965 | -

Genes: 1005397.3.4873.peg, BD07_RS03250, BD07_RS20805, BD07_RS23145, BD07_RS15580, BD07_RS14290, WP_000815358.1, WP_000131688.1, BD07_RS10380, 1005397.3.3371_10_23.peg, WP_000861334.1, BD07_RS07965, 1005397.3.1296_16_21.peg, 1005397.3.2630_20.peg, 1005397.3.4958_16.peg

Subsystem: Tyrosine metabolism